Beta-alanine metabolism in Homo sapiens
Subsystem of blankName (saracardoso/Metabolic_Models), a genome-scale metabolic model of Homo sapiens. It holds 13 reactions and 19 genes.

reaction | equation | compartment | EC | gene rule | PMID
MAR04078 | H2O + O2 + spermine → 3-amino-propanal + H2O2 + spermidine | cytosol | 1.5.3.17 | SMOX | - Closed in the default model.
MAR04079 | 3-amino-propanal + H2O + NADP+ → beta-alanine + 2 H+ + NADPH | cytosol | 1.2.1.3 | ALDH3A2 or ALDH2 or ALDH1B1 or ALDH9A1 or ALDH7A1 | - Closed in the default model.
MAR04425 | ATP + beta-alanine + histidine → AMP + carnosine + H+ + PPi | cytosol | 6.3.2.11 | CARNS1 | 448355, 487087 Closed in the default model.
MAR04427 | carnosine + H2O → beta-alanine + histidine | cytosol | 3.4.13.3, 3.4.13.20 | CNDP2 or CNDP1 | 2334521, 4026801
MAR07993 | 3-amino-propanal + H2O + NAD+ → beta-alanine + 2 H+ + NADH | cytosol | 1.2.1.3 | ALDH3A2 or ALDH2 or ALDH1B1 or ALDH9A1 or ALDH7A1 | - Closed in the default model.
MAR07991 | H2O + O2 + spermidine → 1,3-diaminopropane + 4-aminobutanal + H2O2 | cytosol | - | - | -
MAR07992 | 1,3-diaminopropane + H2O + O2 → 3-amino-propanal + H+ + H2O2 + NH3 | cytosol | 1.4.3.6, 1.4.3.21, 1.4.3.22 | AOC1 or AOC3 or AOC2 | - Closed in the default model.
1, 3-Diaminopropane:Oxygen Oxidoreductase (Deaminating) | 1,3-diaminopropane + H2O + O2 → 3-amino-propanal + H2O2 + NH4+ | cytosol | 1.4.3.6 | AOC1 or AOC3 or AOC2 | 15035803, 8920635, 9653080 Closed in the default model.
MAR04689 | 4-aminobutanal + H2O + NAD+ → 4-aminobutyrate + 2 H+ + NADH | cytosol | - | ALDH9A1 | -
MAR04174 | aspartate + H+ → beta-alanine + CO2 | cytosol | 4.1.1.11, 4.1.1.15 | GAD1 or GAD2 | 10411630, 12887686, 1516767, 2878977, 6387051, 6707648 Closed in the default model.
MAR04330 | 3-oxopropanoate + glutamate → AKG + beta-alanine | mitochondria | 2.6.1.55, 2.6.1.19 | ABAT | 10447691, 23842, 3113494, 3132542, 4154214, 4719123, 7851425 Closed in the default model.
MAR04347 | 3-ureidopropionate + H+ + H2O → beta-alanine + CO2 + NH3 | cytosol | 3.5.1.6 | UPB1 | 10542323, 15638804, 3678231 Closed in the default model.
MAR04735 | acrylyl-CoA + H2O ⇌ 3-hydroxypropionyl-CoA | mitochondria | 4.2.1.17 | HADHA and EHHADH and ECHS1 | 10671535